Pathway: Galactose metabolism - Streptomyces sp. ICC4
KEGG pathway stic00052
Organism: Streptomyces sp. ICC4 (Prokaryotes > Bacteria > Actinomycetota > Streptomyces)
The steps and any description are KEGG's general ones. This genome's genes are matched to them by orthology.
Only part of this genome's gene assignments is listed here.
Class: Metabolism > Carbohydrate metabolism

## Galactose degradation, Leloir pathway, galactose => alpha-D-glucose-1P (module M00632, complete in this genome)
1) D-Galactose <=> alpha-D-Galactose (R10619, EC 5.1.3.3). Catalysed by aldose 1-epimerase: DRB89_03705, DRB89_04495.
2) alpha-D-Galactose => alpha-D-Galactose 1-phosphate. ATP + alpha-D-Galactose <=> ADP + alpha-D-Galactose 1-phosphate (R01092, EC 2.7.1.6). Catalysed by galactokinase: galK (DRB89_04365), DRB89_41595.
3) alpha-D-Galactose 1-phosphate + UDP-glucose <=> UDP-alpha-D-galactose + D-Glucose 1-phosphate. UDP-glucose + alpha-D-Galactose 1-phosphate <=> D-Glucose 1-phosphate + UDP-alpha-D-galactose (R00955, EC 2.7.7.12). Catalysed by UDPglucose--hexose-1-phosphate uridylyltransferase: galT (DRB89_04360).
4) UDP-alpha-D-galactose <=> UDP-glucose. UDP-glucose <=> UDP-alpha-D-galactose (R00291, EC 5.1.3.2). Catalysed by UDP-glucose 4-epimerase: galE (DRB89_03175), galE (DRB89_34380), DRB89_35160.

## Further reactions
- D-Tagatose 6-phosphate <=> D-Tagatose 1,6-bisphosphate. D-Tagatose 6-phosphate + ATP <=> D-Tagatose 1,6-bisphosphate + ADP (R03236, EC 2.7.1.11). Catalysed by ATP-dependent phosphofructokinase / diphosphate-dependent phosphofructokinase: DRB89_02505, DRB89_23885, DRB89_33550.
- D-Galactose => D-Galactonate. D-Galactose + Oxygen + H2O <=> D-Galactonate + Hydrogen peroxide (R01098, EC 1.1.3.9). Catalysed by galactose oxidase: DRB89_25420.
- D-Galactose <=> D-Tagatose (R13545, EC 5.3.1.4). Catalysed by L-arabinose isomerase: DRB89_04465.
- alpha-D-Glucose <=> alpha-D-Glucose 6-phosphate. ATP + alpha-D-Glucose <=> ADP + alpha-D-Glucose 6-phosphate (R01786, EC 2.7.1.2). Catalysed by glucokinase: DRB89_02470, DRB89_10375, DRB89_27285, DRB89_40590.
- Sucrose => D-Glucose + D-Fructose. Sucrose + H2O <=> D-Fructose + D-Glucose (R00801, EC 3.2.1.20). Catalysed by alpha-glucosidase: DRB89_04150, DRB89_09115, DRB89_09120, DRB89_16025, DRB89_32805.
- D-Glucose 1-phosphate <=> UDP-glucose. UTP + D-Glucose 1-phosphate <=> Diphosphate + UDP-glucose (R00289, EC 2.7.7.9). Catalysed by UTP--glucose-1-phosphate uridylyltransferase: galU (DRB89_23720).

## Modules complete in this genome
- Galactose degradation, Leloir pathway, galactose => alpha-D-glucose-1P (M00632)
- UDP-Gal biosynthesis, Gal => UDP-Gal (M00554)
